Cardiolipin Biosynthesis CL(18:2(9Z,12Z)/22:5(4Z,7Z,10Z,13Z,16Z)/20:4(5Z,8Z,11Z,14Z)/16:0) (SMP0296716)

Organism: Mus musculus
Category: Metabolite Pathway / Metabolic

Reactions among these elements:
1. Dihydroxyacetone phosphate + NADH => Glycerol 3-phosphate + NAD; enzyme: Glycerol-3-phosphate dehydrogenase [NAD(+)], cytoplasmic (Gpd1)
2. Linoleoyl-CoA + Glycerol 3-phosphate => Coenzyme A + LysoPA(18:2(9Z,12Z)/0:0); enzyme: Glycerol-3-phosphate acyltransferase (Gpam), glycerol-3-phosphate acyltransferase
3. LysoPA(18:2(9Z,12Z)/0:0) + Osbondoyl-CoA => PA(18:2(9Z,12Z)/22:5(4Z,7Z,10Z,13Z,16Z)) + Coenzyme A; enzyme: 1-Acyl-sn-glycerol-3-phosphate acyltransferase epsilon (Agpat5)
4. Cytidine triphosphate + PA(18:2(9Z,12Z)/22:5(4Z,7Z,10Z,13Z,16Z)) => Pyrophosphate + CDP-DG(18:2(9Z,12Z)/22:5(4Z,7Z,10Z,13Z,16Z)); enzyme: Phosphatidate cytidylyltransferase 2 (Cds2)
5. CDP-DG(18:2(9Z,12Z)/22:5(4Z,7Z,10Z,13Z,16Z)) + Glycerol 3-phosphate => PGP(18:2(9Z,12Z)/22:5(4Z,7Z,10Z,13Z,16Z)) + Cytidine monophosphate; enzyme: CDP-diacylglycerol--glycerol-3-phosphate 3-phosphatidyltransferase, mitochondrial (Pgs1)

Proteins:
Glycerol-3-phosphate dehydrogenase [NAD(+)], cytoplasmic (Gpd1, P13707); Glycerol-3-phosphate dehydrogenase [NAD(+)], cytoplasmic (Gpd1, Q5DTS5); 1-Acyl-sn-glycerol-3-phosphate acyltransferase epsilon (Agpat5, Q9D1E8); 1-acyl-sn-glycerol-3-phosphate acyltransferase epsilon (Agpat5, Q8CGN6); Phosphatidate cytidylyltransferase 2 (Cds2, Q99L43); Phosphatidate cytidylyltransferase 2 (Cds2, Q6NSU1); CDP-diacylglycerol--glycerol-3-phosphate 3-phosphatidyltransferase, mitochondrial (Pgs1, Q8BHF7); CDP-diacylglycerol--glycerol-3-phosphate 3-phosphatidyltransferase, mitochondrial (Pgs1, Q8R4R7); Phosphatidylglycerophosphatase and protein-tyrosine phosphatase 1 (Ptpmt1, Q66GT5); Phosphatidylglycerophosphatase and protein-tyrosine phosphatase 1 (Ptpmt1, Q9D622); Glycerol-3-phosphate acyltransferase; Cardiolipin synthase

Genes in the diagram:
Gpam, Crls1

Metabolites:
CDP-DG(18:2(9Z,12Z)/22:5(4Z,7Z,10Z,13Z,16Z)); CDP-DG(20:4(5Z,8Z,11Z,14Z)/16:0); Coenzyme A; Cytidine monophosphate; Cytidine triphosphate; Dihydroxyacetone phosphate; Glycerol 3-phosphate; Hydrogen Ion; Linoleoyl-CoA; LysoPA(18:2(9Z,12Z)/0:0); NAD; NADH; Osbondoyl-CoA; PA(18:2(9Z,12Z)/22:5(4Z,7Z,10Z,13Z,16Z)); PG(16:0/16:0); PGP(18:2(9Z,12Z)/22:5(4Z,7Z,10Z,13Z,16Z)); Phosphate; Pyrophosphate; Water

Summary:
Cardiolipin (CL) is an important component of the inner mitochondrial membrane where it constitutes about 20% of the total lipid composition. It is essential for the optimal function of numerous enzymes that are involved in mitochondrial energy metabolism (Wikipedia). Cardiolipin biosynthesis occurs mainly in the mitochondria, but there also exists an alternative synthesis route for CDP-diacylglycerol that takes place in the endoplasmic reticulum. This second route may supplement this pathway. All membrane-localized enzymes are coloured dark green in the image. First, dihydroxyacetone phosphate (or glycerone phosphate) from glycolysis is used by the cytosolic enzyme glycerol-3-phosphate dehydrogenase [NAD(+)] to synthesize sn-glycerol 3-phosphate. Second, the mitochondrial outer membrane enzyme glycerol-3-phosphate acyltransferase esterifies an acyl-group to the sn-1 position of sn-glycerol 3-phosphate to form 1-acyl-sn-glycerol 3-phosphate (lysophosphatidic acid or LPA). Third, the enzyme 1-acyl-sn-glycerol-3-phosphate acyltransferase converts LPA into phosphatidic acid (PA or 1,2-diacyl-sn-glycerol 3-phosphate) by esterifying an acyl-group to the sn-2 position of the glycerol backbone. PA is then transferred to the inner mitochondrial membrane to continue cardiolipin synthesis. Fourth, magnesium-dependent phosphatidate cytidylyltransferase catalyzes the conversion of PA into CDP-diacylglycerol. Fifth, CDP-diacylglycerol--glycerol-3-phosphate 3-phosphatidyltransferase synthesizes phosphatidylglycerophosphate (PGP). Sixth, phosphatidylglycerophosphatase and protein-tyrosine phosphatase dephosphorylates PGP to form phosphatidylglycerol (PG). Last, cardiolipin synthase catalyzes the synthesis of cardiolipin by transferring a phosphatidyl group from a second CDP-diacylglycerol to PG. It requires a divalent metal cation cofactor.

References:
PMID 3027100, PMID 3755721, PMID 3015943, PMID 1721057, PMID 16682971, PMID 16141072